Pathway: 2-Oxocarboxylic acid metabolism - Streptococcus pneumoniae OXC141 (serotype 3)
KEGG pathway snx01210
Organism: Streptococcus pneumoniae OXC141 (serotype 3) (Prokaryotes > Bacteria > Bacilli > Streptococcus)
The steps and any description are KEGG's general ones. This genome's genes are matched to them by orthology.
Class: Pathway map

## Valine/isoleucine biosynthesis, pyruvate => valine / 2-oxobutanoate => isoleucine (module M00019, complete in this genome)
Step 1: Pyruvate => (S)-2-Acetolactate. (S)-2-Acetolactate + CO2 <=> 2 Pyruvate (R00226, EC 2.2.1.6). Catalysed by acetolactate synthase I/II/III large subunit: alsS (SPNOXC04300); acetolactate synthase I/III small subunit: ilvH (SPNOXC04310).
Step 2: (S)-2-Acetolactate <=> 3-Hydroxy-3-methyl-2-oxobutanoic acid (R05071, EC 1.1.1.86). Catalysed by ketol-acid reductoisomerase: ilvC (SPNOXC04320).
Step 3: 3-Hydroxy-3-methyl-2-oxobutanoic acid => (R)-2,3-Dihydroxy-3-methylbutanoate. (R)-2,3-Dihydroxy-3-methylbutanoate + NADP+ <=> 3-Hydroxy-3-methyl-2-oxobutanoic acid + NADPH + H+ (R04440, EC 1.1.1.86). Catalysed by ketol-acid reductoisomerase: ilvC.
  Alternative to steps 2-3: (S)-2-Acetolactate => (R)-2,3-Dihydroxy-3-methylbutanoate. (R)-2,3-Dihydroxy-3-methylbutanoate + NADP+ <=> (S)-2-Acetolactate + NADPH + H+ (R04439, EC 1.1.1.86). Catalysed by ketol-acid reductoisomerase: ilvC.
Step 4: (R)-2,3-Dihydroxy-3-methylbutanoate => 3-Methyl-2-oxobutanoic acid. (R)-2,3-Dihydroxy-3-methylbutanoate <=> 3-Methyl-2-oxobutanoic acid + H2O (R04441, EC 4.2.1.9). Catalysed by dihydroxy-acid dehydratase: ilvD (SPNOXC18780).
Step 5: 3-Methyl-2-oxobutanoic acid <=> L-Valine. L-Valine + 2-Oxoglutarate <=> 3-Methyl-2-oxobutanoic acid + L-Glutamate (R01214, EC 2.6.1.42). Catalysed by branched-chain amino acid aminotransferase: SPNOXC07670, SPNOXC09580.
Step 6: New starting compound: 2-Oxobutanoate => (S)-2-Aceto-2-hydroxybutanoate. Pyruvate + 2-Oxobutanoate <=> (S)-2-Aceto-2-hydroxybutanoate + CO2 (R08648, EC 2.2.1.6). Catalysed by acetolactate synthase I/II/III large subunit: alsS; acetolactate synthase I/III small subunit: ilvH.
Step 7: (S)-2-Aceto-2-hydroxybutanoate <=> (R)-3-Hydroxy-3-methyl-2-oxopentanoate (R05069, EC 1.1.1.86). Catalysed by ketol-acid reductoisomerase: ilvC.
Step 8: (R)-3-Hydroxy-3-methyl-2-oxopentanoate => (R)-2,3-Dihydroxy-3-methylpentanoate. (R)-2,3-Dihydroxy-3-methylpentanoate + NADP+ <=> (R)-3-Hydroxy-3-methyl-2-oxopentanoate + NADPH + H+ (R05068, EC 1.1.1.86). Catalysed by ketol-acid reductoisomerase: ilvC.
Step 9: (R)-2,3-Dihydroxy-3-methylpentanoate => (S)-3-Methyl-2-oxopentanoic acid. (R)-2,3-Dihydroxy-3-methylpentanoate <=> (S)-3-Methyl-2-oxopentanoic acid + H2O (R05070, EC 4.2.1.9). Catalysed by dihydroxy-acid dehydratase: ilvD.
Step 10: (S)-3-Methyl-2-oxopentanoic acid <=> L-Isoleucine. L-Isoleucine + 2-Oxoglutarate <=> (S)-3-Methyl-2-oxopentanoic acid + L-Glutamate (R02199, EC 2.6.1.42). Catalysed by branched-chain amino acid aminotransferase: SPNOXC07670, SPNOXC09580.

## Further reactions
  N-Acetyl-L-glutamate 5-semialdehyde => N-Acetylornithine. N-Acetylornithine + 2-Oxoglutarate <=> N-Acetyl-L-glutamate 5-semialdehyde + L-Glutamate (R02283, EC 2.6.1.11). Catalysed by acetylornithine/N-succinyldiaminopimelate aminotransferase: SPNOXC09610.
  (R)-2-Methylmalate => 2-Methylmaleate. (R)-2-Methylmalate <=> 2-Methylmaleate + H2O (R03896, EC 4.2.1.35). Catalysed by 3-isopropylmalate/(R)-2-methylmalate dehydratase small subunit: SPNOXC11220.
  2-Methylmaleate => D-erythro-3-Methylmalate. 2-Methylmaleate + H2O <=> D-erythro-3-Methylmalate (R03898, EC 4.2.1.35). Catalysed by 3-isopropylmalate/(R)-2-methylmalate dehydratase small subunit: SPNOXC11220.
  alpha-Isopropylmalate => 2-Isopropylmaleate. alpha-Isopropylmalate <=> 2-Isopropylmaleate + H2O (R03968, EC 4.2.1.33). Catalysed by 3-isopropylmalate/(R)-2-methylmalate dehydratase small subunit: SPNOXC11220.
  2-Isopropylmaleate => (2R,3S)-3-Isopropylmalate. (2R,3S)-3-Isopropylmalate <=> 2-Isopropylmaleate + H2O (R04001, EC 4.2.1.33). Catalysed by 3-isopropylmalate/(R)-2-methylmalate dehydratase small subunit: SPNOXC11220.
  L-Aspartate => 4-Phospho-L-aspartate. ATP + L-Aspartate <=> ADP + 4-Phospho-L-aspartate (R00480, EC 2.7.2.4). Catalysed by aspartate kinase: SPNOXC04010.
  4-Phospho-L-aspartate => L-Aspartate 4-semialdehyde. L-Aspartate 4-semialdehyde + Orthophosphate + NADP+ <=> 4-Phospho-L-aspartate + NADPH + H+ (R02291, EC 1.2.1.11). Catalysed by aspartate-semialdehyde dehydrogenase: asd (SPNOXC09130).
  2-Oxoglutarate <=> L-Glutamate. L-Alanine + 2-Oxoglutarate <=> Pyruvate + L-Glutamate (R00258, EC 2.6.1.2). Catalysed by alanine-synthesizing transaminase: SPNOXC17530.
  2-Oxoglutarate => Succinyl-CoA. 2-Oxoglutarate + CoA + NAD+ <=> Succinyl-CoA + CO2 + NADH + H+ (R08549, EC 1.2.1.105). Catalysed by dihydrolipoyl dehydrogenase: acoL (SPNOXC10450).
  2-Oxoadipate => Glutaryl-CoA. 2-Oxoadipate + CoA + NAD+ <=> Glutaryl-CoA + CO2 + NADH + H+ (R01933, EC 1.2.1.-). Catalysed by dihydrolipoyl dehydrogenase: acoL.
  Pyruvate => Acetyl-CoA. Pyruvate + CoA + NAD+ <=> Acetyl-CoA + CO2 + NADH + H+ (R00209, EC 1.2.1.104). Catalysed by pyruvate dehydrogenase E1 component subunit alpha: pdhA (SPNOXC10480); pyruvate dehydrogenase E1 component subunit beta: pdhB (SPNOXC10470); dihydrolipoyl dehydrogenase: acoL; pyruvate dehydrogenase E2 component (dihydrolipoyllysine-residue acetyltransferase): acoC (SPNOXC10460).
  (S)-2-Acetolactate => (R)-Acetoin. (S)-2-Acetolactate <=> (R)-Acetoin + CO2 (R02948, EC 4.1.1.5). Catalysed by acetolactate decarboxylase: aldB (SPNOXC12240).
  3-Methyl-2-oxobutanoic acid => 2-Methylpropanoyl-CoA. 3-Methyl-2-oxobutanoic acid + CoA + NAD+ <=> 2-Methylpropanoyl-CoA + CO2 + NADH + H+ (R01210, EC 1.2.1.25). Catalysed by dihydrolipoyl dehydrogenase: acoL.
  2-Oxobutanoate <=> (S)-2-Aminobutanoate. (S)-2-Aminobutanoate + 2-Oxoglutarate <=> 2-Oxobutanoate + L-Glutamate (R10991, EC 2.6.1.42). Catalysed by branched-chain amino acid aminotransferase: SPNOXC07670, SPNOXC09580.
  (S)-3-Methyl-2-oxopentanoic acid => (S)-2-Methylbutanoyl-CoA. (S)-3-Methyl-2-oxopentanoic acid + CoA + NAD+ <=> (S)-2-Methylbutanoyl-CoA + CO2 + NADH + H+ (R03171, EC 1.2.1.25). Catalysed by dihydrolipoyl dehydrogenase: acoL.
  alpha-Isopropylmalate => (2R,3S)-3-Isopropylmalate. (2R,3S)-3-Isopropylmalate <=> alpha-Isopropylmalate (R10170, EC 4.2.1.33). Catalysed by 3-isopropylmalate/(R)-2-methylmalate dehydratase small subunit: SPNOXC11220.
  4-Methyl-2-oxopentanoate <=> L-Leucine. L-Leucine + 2-Oxoglutarate <=> 4-Methyl-2-oxopentanoate + L-Glutamate (R01090, EC 2.6.1.42). Catalysed by branched-chain amino acid aminotransferase: SPNOXC07670, SPNOXC09580.
  4-Methyl-2-oxopentanoate => 3-Methylbutanoyl-CoA. 4-Methyl-2-oxopentanoate + CoA + NAD+ <=> 3-Methylbutanoyl-CoA + CO2 + NADH + H+ (R01651, EC 1.2.1.25). Catalysed by dihydrolipoyl dehydrogenase: acoL.
  Links 2-Oxo-5-methylthiopentanoic acid and Homomethionine. 2-Oxo-5-methylthiopentanoic acid + L-Amino acid <=> Homomethionine + 2-Oxo acid (R08622, EC 2.6.1.-). Catalysed by branched-chain amino acid aminotransferase: SPNOXC07670, SPNOXC09580.
  Links 2-Oxo-6-methylthiohexanoic acid and Dihomomethionine. 2-Oxo-6-methylthiohexanoic acid + L-Amino acid <=> Dihomomethionine + 2-Oxo acid (R08626, EC 2.6.1.-). Catalysed by branched-chain amino acid aminotransferase: SPNOXC07670, SPNOXC09580.

## Modules complete in this genome
  Valine/isoleucine biosynthesis, pyruvate => valine / 2-oxobutanoate => isoleucine (M00019)
  Pyruvate oxidation, pyruvate => acetyl-CoA (M00307)
